Cardiolipin Biosynthesis CL(13:0/i-14:0/16:0/i-19:0) (PW273621)

Organism: Mus musculus
Category: Metabolic
Propagated by homology from PW199121

Summary:
Cardiolipin (CL) is an important component of the inner mitochondrial membrane where it constitutes about 20% of the total lipid composition. It is essential for the optimal function of numerous enzymes that are involved in mitochondrial energy metabolism (Wikipedia). Cardiolipin biosynthesis occurs mainly in the mitochondria, but there also exists an alternative synthesis route for CDP-diacylglycerol that takes place in the endoplasmic reticulum. This second route may supplement this pathway. All membrane-localized enzymes are coloured dark green in the image. First, dihydroxyacetone phosphate (or glycerone phosphate) from glycolysis is used by the cytosolic enzyme glycerol-3-phosphate dehydrogenase [NAD(+)] to synthesize sn-glycerol 3-phosphate. Second, the mitochondrial outer membrane enzyme glycerol-3-phosphate acyltransferase esterifies an acyl-group to the sn-1 position of sn-glycerol 3-phosphate to form 1-acyl-sn-glycerol 3-phosphate (lysophosphatidic acid or LPA). Third, the enzyme 1-acyl-sn-glycerol-3-phosphate acyltransferase converts LPA into phosphatidic acid (PA or 1,2-diacyl-sn-glycerol 3-phosphate) by esterifying an acyl-group to the sn-2 position of the glycerol backbone. PA is then transferred to the inner mitochondrial membrane to continue cardiolipin synthesis. Fourth, magnesium-dependent phosphatidate cytidylyltransferase catalyzes the conversion of PA into CDP-diacylglycerol. Fifth, CDP-diacylglycerol--glycerol-3-phosphate 3-phosphatidyltransferase synthesizes phosphatidylglycerophosphate (PGP). Sixth, phosphatidylglycerophosphatase and protein-tyrosine phosphatase dephosphorylates PGP to form phosphatidylglycerol (PG). Last, cardiolipin synthase catalyzes the synthesis of cardiolipin by transferring a phosphatidyl group from a second CDP-diacylglycerol to PG. It requires a divalent metal cation cofactor.

Reactions among these elements:
1. Dihydroxyacetone phosphate + NADH => Glycerol 3-phosphate + NAD; catalysed by Glycerol-3-phosphate dehydrogenase [NAD(+)], cytoplasmic (Gpd1)

Proteins:
Glycerol-3-phosphate dehydrogenase [NAD(+)], cytoplasmic (Gpd1, P13707); Glycerol-3-phosphate dehydrogenase [NAD(+)], cytoplasmic (Gpd1, Q5DTS5); 1-Acyl-sn-glycerol-3-phosphate acyltransferase epsilon (Agpat5, Q9D1E8); 1-acyl-sn-glycerol-3-phosphate acyltransferase epsilon (Agpat5, Q8CGN6); Phosphatidate cytidylyltransferase 2 (Cds2, Q99L43); Phosphatidate cytidylyltransferase 2 (Cds2, Q6NSU1); CDP-diacylglycerol--glycerol-3-phosphate 3-phosphatidyltransferase, mitochondrial (Pgs1, Q8BHF7); CDP-diacylglycerol--glycerol-3-phosphate 3-phosphatidyltransferase, mitochondrial (Pgs1, Q8R4R7); Phosphatidylglycerophosphatase and protein-tyrosine phosphatase 1 (Ptpmt1, Q66GT5); Phosphatidylglycerophosphatase and protein-tyrosine phosphatase 1 (Ptpmt1, Q9D622); Glycerol-3-phosphate acyltransferase; Cardiolipin synthase

Genes in the diagram:
Gpam, Crls1

Metabolites:
CDP-DG(16:0/i-19:0); Coenzyme A; Cytidine monophosphate; Cytidine triphosphate; Dihydroxyacetone phosphate; Glycerol 3-phosphate; Hydrogen Ion; Isotetradecanoyl-CoA; NAD; NADH; PG(16:0/16:0); Phosphate; Pyrophosphate; Tridecanoyl-CoA; Water